One subsystem of Path2Models BMID000000140554, a genome-scale metabolic model of Vibrio fischeri (strain MJ11): 2 reactions and 4 genes.
The model assigns no subsystems; reactions are grouped by the KEGG pathway of their KEGG reaction, so a group may be only a fragment of its pathway. Arrows are two-way because the pipeline did not curate directions.

1. L-tyrosine:2-oxoglutarate aminotransferase, EC 2.6.1.1, 2.6.1.5, 2.6.1.57, 2.6.1.9
   2-oxoglutarate + L-tyrosine zwitterion <-> 3-(4-hydroxyphenyl)pyruvate + L-glutamate  (intracellular)
   Genes: VFMJ11_A0319 or VFMJ11_1097 or VFMJ11_1581

2. Prephenate:NAD+ oxidoreductase(decarboxylating), EC 1.3.1.12, 1.3.1.43, 1.3.1.52
   prephenate + NAD(+) <-> NADH(2-) + CO(2) + 3-(4-hydroxyphenyl)pyruvate  (intracellular)
   Genes: VFMJ11_0566

Genes: VFMJ11_A0319, VFMJ11_1097, VFMJ11_1581, VFMJ11_0566

Subsystem: Novobiocin biosynthesis